2702.462 (emmamglass/bacterialvaginosis_interactions): Pyrimidine metabolism
Organism: Gardnerella vaginalis
34 reactions and 34 genes.
The model file names no subsystems; reactions are grouped by the subsystem or pathway that their identifiers have in BiGG, VMH, KEGG or MetaCyc, so a group may be only a fragment of its pathway.
The model names genes by KEGG entries, such as gva:HMPREF0424_0925. These are probably homologs, not this organism's own genes.

1. ODCase, EC 4.1.1.23
   Orotidylic acid + H+ => CO2 + UMP  (cytosol)
   Genes: gva:HMPREF0424_0925 or gva:HMPREF0424_0916

2. Ump Kinase, EC 2.7.4.14, 2.7.4.22, 2.7.4.4
   ATP + H+ + UMP <=> ADP + UDP  (cytosol)
   Genes: gvg:HMPREF0421_20809 or ske:Sked_19860

3. Rxnqt-4150, EC 3.1.3.5
   H2O + UMP => Phosphate + Uridine  (cytosol)
   Genes: bana:BARAN1_0251

4. Uridine:Phosphate Alpha-D-Ribosyltransferase, EC 2.4.2.2, 2.4.2.3
   Uridine + Phosphate <=> Uracil + Ribose 1-phosphate  (cytosol)
   Genes: atm:ANT_25940

5. deoxyuridine:orthophosphate 2-deoxy-D-ribosyltransferase, EC 2.4.2.1, 2.4.2.23, 2.4.2.3
   Deoxyuridine + Phosphate <=> Uracil + deoxyribose-1-phosphate  (cytosol)
   Genes: atm:ANT_25940

6. UMP diphosphorylase, EC 2.4.2.9
   Uracil + PRPP => PPi + H+ + UMP  (cytosol)
   Genes: gvg:HMPREF0421_20089

7. dUTP:uridine 5'-phosphotransferase, EC 2.7.1.48
   Uridine + dUTP <=> H+ + UMP + dUDP  (cytosol)

8. dTTP:uridine 5'-phosphotransferase, EC 2.7.1.48
   Uridine + TTP <=> H+ + UMP + dTDP  (cytosol)

9. Thymidylate Kinase, EC 2.7.4.12, 2.7.4.13, 2.7.4.9
   ATP + H+ + dTMP <=> dTDP + ADP  (cytosol)
   Genes: gva:HMPREF0424_1272

10. 2'-Deoxyuridine 5'-diphosphate:oxidized-thioredoxin, EC 1.17.4.1
   UDP + trdrd <=> dUDP + trdox + H2O  (cytosol)
   Genes: gvg:HMPREF0421_21332 or gva:HMPREF0424_0176 or kcr:Kcr_0134

11. ATP:dUMP phosphotransferase, EC 2.7.4.4, 2.7.4.9
   ATP + H+ + dUMP <=> ADP + dUDP  (cytosol)
   Genes: gva:HMPREF0424_1272

12. 2'-Deoxycytidine diphosphate:oxidized-thioredoxin 2'-oxidoreductase, EC 1.17.4.1
   CDP + trdrd <=> dCDP + H2O + trdox  (cytosol)
   Genes: gvg:HMPREF0421_21332 or gva:HMPREF0424_0176 or kcr:Kcr_0134

13. Cytidylate Kinase, EC 2.7.4.14, 2.7.4.25
   dCMP + ATP + H+ <=> ADP + dCDP  (cytosol)
   Genes: ske:Sked_19860

14. Thioredoxin Reductase (Nadph), EC 1.6.4.5, 1.8.1.9
   NADPH + H+ + trdox <=> NADP + trdrd  (cytosol)
   Genes: fll:EI427_00450 or paek:D3873_09615 or gva:HMPREF0424_0054 or mter:4434518_02166

15. CARBPSYN-RXN, EC 6.3.5.5
   H2CO3 + H2O + 2 ATP + L-Glutamine => Carbamoylphosphate + 2 ADP + Phosphate + L-Glutamate + 2 H+  (cytosol)
   Genes: gva:HMPREF0424_0918 or haxi:HAALTHF_04080n or gva:HMPREF0424_0917

16. ASPCARBTRANS-RXN, EC 2.1.3.2
   L-Aspartate + Carbamoylphosphate => Phosphate + H+ + N-Carbamoyl-L-aspartate  (cytosol)
   Genes: gva:HMPREF0424_0927

17. Dihydroorotase, EC 3.5.2.3
   N-Carbamoyl-L-aspartate + H+ <=> H2O + S-Dihydroorotate  (cytosol)
   Genes: gva:HMPREF0424_0926

18. (S)-dihydroorotate:quinone oxidoreductase, EC 1.3.5.2
   S-Dihydroorotate + Chinone <=> Orotate + Quinol  (cytosol)
   Genes: gva:HMPREF0424_0305

19. (S)-Dihydroorotate:Nad+ Oxidoreductase, EC 1.3.1.14, 1.3.3.2
   NAD + S-Dihydroorotate <=> NADH + H+ + Orotate  (cytosol)
   Genes: tsu:Tresu_2513 or gva:HMPREF0424_0923

20. OPRT, EC 2.4.2.10
   PPi + H+ + Orotidylic acid <=> PRPP + Orotate  (cytosol)
   Genes: gva:HMPREF0424_0921

21. ATP:pseudouridine 5'-phosphotransferase, EC 2.7.1.83
   Pseudouridine + ATP <=> Pseudouridine 5'-phosphate + ADP + H+  (cytosol)
   Genes: gva:HMPREF0424_0317

22. Cytidine-5'-Monophosphate Phosphoribohydrolase, EC 3.2.2.10
   H2O + CMP <=> Cytosine + alpha-D-Ribose 5-phosphate  (cytosol)
   Genes: prag:EKN56_03970

23. Dctp Deaminase, EC 3.5.4.13
   dCTP + H2O + H+ <=> NH3 + dUTP  (cytosol)
   Genes: gva:HMPREF0424_1348

24. Dutp Pyrophosphatase, EC 3.6.1.19, 3.6.1.23
   dUTP + H2O => dUMP + PPi + 2 H+  (cytosol)
   Genes: hadh:FRZ61_49710 or gva:HMPREF0424_0703 or gva:HMPREF0424_0340 or cst:CLOST_0588

25. 5,10-Methylenetetrahydrofolate:dUMP C-methyltransferase, EC 2.1.1.45
   5-10-Methylenetetrahydrofolate + dUMP => dTMP + Dihydrofolate  (cytosol)
   Genes: gva:HMPREF0424_0404

26. 5'-nucleotidase (dTMP), EC 3.1.3.35, 3.1.3.5
   H2O + dTMP => Thymidine + Phosphate  (cytosol)
   Genes: bana:BARAN1_0251

27. 5'-Nucleotidase (Dump), EC 3.1.3.5
   H2O + dUMP => Phosphate + Deoxyuridine  (cytosol)
   Genes: bana:BARAN1_0251

28. P1,P4-Bis(5'-Uridyl)-Tetraphosphate Uridylohydrolase, EC 3.6.1.17
   UppppU + H2O => UTP + H+ + UMP  (cytosol)
   Genes: pas:Pars_2202

29. CTP aminohydrolase, EC 3.5.4.13
   H2O + CTP + H+ <=> NH3 + UTP  (cytosol)
   Genes: gva:HMPREF0424_1348

30. CTP synthase, EC 6.3.4.2
   H2O + ATP + L-Glutamine + UTP => ADP + Phosphate + L-Glutamate + CTP + 2 H+  (cytosol)
   Genes: gva:HMPREF0424_0382

31. Utp:Ammonia Ligase (Adp-Forming), EC 6.3.4.2
   ATP + NH3 + UTP => ADP + Phosphate + CTP + 2 H+  (cytosol)
   Genes: gva:HMPREF0424_0382

32. Cytidylate Kinase, EC 2.7.4.14, 2.7.4.25
   ATP + CMP + H+ <=> ADP + CDP  (cytosol)
   Genes: ske:Sked_19860

33. 5'-Nucleotidase (Dcmp), EC 3.1.3.-, 3.1.3.5
   H2O + dCMP => Deoxycytidine + Phosphate  (cytosol)
   Genes: bana:BARAN1_0251

34. Cytidine-5'-Monophosphate Phosphohydrolase, EC 3.1.3.5, 3.1.3.91
   H2O + CMP => Cytidine + Phosphate  (cytosol)
   Genes: bana:BARAN1_0251